Pathway: Biosynthesis of nucleotide sugars - Pseudomonas monteilii SB3101
KEGG pathway pmot01250
Organism: Pseudomonas monteilii SB3101 (Prokaryotes > Bacteria > other Gammaproteobacteria > Pseudomonas)
Projected from a reference pathway through KEGG orthologs, so not all of it need apply to this organism.
Class: Pathway map

## UDP-MurNAc biosynthesis, Fru-6P => UDP-MurNAc (module M00995, complete in this genome)
1) D-Fructose 6-phosphate => D-Glucosamine 6-phosphate. L-Glutamine + D-Fructose 6-phosphate <=> L-Glutamate + D-Glucosamine 6-phosphate (R00768, EC 2.6.1.16). Catalysed by glutamine---fructose-6-phosphate transaminase (isomerizing): X970_25560.
2) D-Glucosamine 6-phosphate => alpha-D-Glucosamine 1-phosphate. alpha-D-Glucosamine 1-phosphate <=> D-Glucosamine 6-phosphate (R02060, EC 5.4.2.10). Catalysed by phosphoglucosamine mutase: glmM (X970_22150).
3) alpha-D-Glucosamine 1-phosphate => N-Acetyl-alpha-D-glucosamine 1-phosphate. Acetyl-CoA + alpha-D-Glucosamine 1-phosphate <=> CoA + N-Acetyl-alpha-D-glucosamine 1-phosphate (R05332, EC 2.3.1.157). Catalysed by bifunctional UDP-N-acetylglucosamine pyrophosphorylase / glucosamine-1-phosphate N-acetyltransferase: glmU (X970_25570).
4) N-Acetyl-alpha-D-glucosamine 1-phosphate => UDP-N-acetyl-alpha-D-glucosamine. UTP + N-Acetyl-alpha-D-glucosamine 1-phosphate <=> Diphosphate + UDP-N-acetyl-alpha-D-glucosamine (R00416, EC 2.7.7.23). Catalysed by bifunctional UDP-N-acetylglucosamine pyrophosphorylase / glucosamine-1-phosphate N-acetyltransferase: glmU.
5) UDP-N-acetyl-alpha-D-glucosamine => UDP-N-acetyl-3-(1-carboxyvinyl)-D-glucosamine. Phosphoenolpyruvate + UDP-N-acetyl-alpha-D-glucosamine <=> UDP-N-acetyl-3-(1-carboxyvinyl)-D-glucosamine + Orthophosphate (R00660, EC 2.5.1.7). Catalysed by UDP-N-acetylglucosamine 1-carboxyvinyltransferase: X970_03175.
6) UDP-N-acetyl-3-(1-carboxyvinyl)-D-glucosamine => UDP-N-acetylmuramate. UDP-N-acetylmuramate + NAD+ <=> UDP-N-acetyl-3-(1-carboxyvinyl)-D-glucosamine + NADH + H+ (R03191, EC 1.3.1.98). Catalysed by UDP-N-acetylmuramate dehydrogenase: X970_05625. Alternatively: UDP-N-acetylmuramate + NADP+ <=> UDP-N-acetyl-3-(1-carboxyvinyl)-D-glucosamine + NADPH + H+ (R03192, EC 1.3.1.98). Catalysed by UDP-N-acetylmuramate dehydrogenase: X970_05625.

## CMP-KDO biosynthesis, ribulose-5P => CMP-KDO (module M00063, complete in this genome)
1) D-Ribulose 5-phosphate => D-Arabinose 5-phosphate. D-Arabinose 5-phosphate <=> D-Ribulose 5-phosphate (R01530, EC 5.3.1.13). Catalysed by arabinose-5-phosphate isomerase: X970_03140.
2) D-Arabinose 5-phosphate => 3-Deoxy-D-manno-octulosonate 8-phosphate. 3-Deoxy-D-manno-octulosonate 8-phosphate + Orthophosphate <=> Phosphoenolpyruvate + D-Arabinose 5-phosphate + H2O (R03254, EC 2.5.1.55). Catalysed by 2-dehydro-3-deoxyphosphooctonate aldolase (KDO 8-P synthase): X970_04175.
3) 3-Deoxy-D-manno-octulosonate 8-phosphate => 3-Deoxy-D-manno-octulosonate. 3-Deoxy-D-manno-octulosonate 8-phosphate + H2O <=> 3-Deoxy-D-manno-octulosonate + Orthophosphate (R03350, EC 3.1.3.45). Catalysed by 3-deoxy-D-manno-octulosonate 8-phosphate phosphatase (KDO 8-P phosphatase): X970_03135.
4) 3-Deoxy-D-manno-octulosonate => CMP-3-deoxy-D-manno-octulosonate. CTP + 3-Deoxy-D-manno-octulosonate <=> Diphosphate + CMP-3-deoxy-D-manno-octulosonate (R03351, EC 2.7.7.38). Catalysed by 3-deoxy-manno-octulosonate cytidylyltransferase (CMP-KDO synthetase): X970_05615.

## dTDP-L-Rha biosynthesis, Glc-1P => dTDP-L-Rha (module M00793, complete in this genome)
1) D-Glucose 1-phosphate => dTDP-glucose. dTTP + D-Glucose 1-phosphate <=> Diphosphate + dTDP-glucose (R02328, EC 2.7.7.24). Catalysed by glucose-1-phosphate thymidylyltransferase: X970_05040.
2) dTDP-glucose => dTDP-4-oxo-6-deoxy-D-glucose. dTDP-glucose <=> dTDP-4-oxo-6-deoxy-D-glucose + H2O (R06513, EC 4.2.1.46). Catalysed by dTDP-glucose 4,6-dehydratase: X970_05050.
3) dTDP-4-oxo-6-deoxy-D-glucose <=> dTDP-4-dehydro-beta-L-rhamnose (R06514, EC 5.1.3.13). Catalysed by dTDP-4-dehydrorhamnose 3,5-epimerase: X970_05035, X970_27125.
4) dTDP-4-dehydro-beta-L-rhamnose => dTDP-L-rhamnose. dTDP-L-rhamnose + NADP+ <=> dTDP-4-dehydro-beta-L-rhamnose + NADPH + H+ (R02777, EC 1.1.1.133). Catalysed by dTDP-4-dehydrorhamnose reductase: X970_00920, X970_05045.

## UDP-MurNAc biosynthesis, anhMurNAc => UDP-MurNAc (module M00996, complete in this genome)
1) 1,6-Anhydro-N-acetyl-beta-muramate => N-Acetylmuramic acid 6-phosphate. ATP + 1,6-Anhydro-N-acetyl-beta-muramate + H2O <=> ADP + N-Acetylmuramic acid 6-phosphate (R12755, EC 2.7.1.170). Catalysed by anhydro-N-acetylmuramic acid kinase: X970_00535.
2) N-Acetylmuramic acid 6-phosphate => N-Acetylmuramate. N-Acetylmuramic acid 6-phosphate + H2O <=> N-Acetylmuramate + Orthophosphate (R11785, EC 3.1.3.105). Catalysed by N-acetyl-D-muramate 6-phosphate phosphatase: X970_04925.
3) N-Acetylmuramate => N-Acetylmuramic acid alpha-1-phosphate. N-Acetylmuramate + ATP <=> N-Acetylmuramic acid alpha-1-phosphate + ADP (R11024, EC 2.7.1.221). Catalysed by N-acetylmuramate 1-kinase: X970_00390.
4) N-Acetylmuramic acid alpha-1-phosphate => UDP-N-acetylmuramate. N-Acetylmuramic acid alpha-1-phosphate + UTP <=> UDP-N-acetylmuramate + Diphosphate (R11025, EC 2.7.7.99). Catalysed by N-acetyl-alpha-D-muramate 1-phosphate uridylyltransferase: X970_00395.

## UDP-Glc biosynthesis, Glc => UDP-Glc (module M00549, complete in this genome)
1) alpha-D-Glucose => alpha-D-Glucose 6-phosphate. ATP + alpha-D-Glucose <=> ADP + alpha-D-Glucose 6-phosphate (R01786, EC 2.7.1.2). Catalysed by glucokinase: X970_03395.
2) alpha-D-Glucose 6-phosphate => D-Glucose 1-phosphate. D-Glucose 1-phosphate <=> alpha-D-Glucose 6-phosphate (R00959, EC 5.4.2.2). Catalysed by phosphoglucomutase: X970_14405; phosphomannomutase / phosphoglucomutase: X970_04990, X970_25025.
3) D-Glucose 1-phosphate => UDP-glucose. UTP + D-Glucose 1-phosphate <=> Diphosphate + UDP-glucose (R00289, EC 2.7.7.9). Catalysed by UTP--glucose-1-phosphate uridylyltransferase: X970_15575.

## UDP-QuiNAc biosynthesis, UDP-GlcNAc => UDP-QuiNAc (module M01009, complete in this genome)
1) UDP-N-acetyl-alpha-D-glucosamine => UDP-2-acetamido-4-dehydro-2,6-dideoxyglucose. UDP-N-acetyl-alpha-D-glucosamine <=> UDP-2-acetamido-4-dehydro-2,6-dideoxyglucose + H2O (R10266, EC 4.2.1.135). Catalysed by UDP-N-acetylglucosamine 4,6-dehydratase: X970_05140.
2) UDP-2-acetamido-4-dehydro-2,6-dideoxyglucose => UDP-2-acetamido-2,6-dideoxy-alpha-D-glucose. UDP-2-acetamido-4-dehydro-2,6-dideoxyglucose + NADPH + H+ <=> UDP-2-acetamido-2,6-dideoxy-alpha-D-glucose + NADP+ (R12556, EC 1.1.1.426). Catalysed by UDP-N-acetyl-alpha-D-quinovosamine dehydrogenase: X970_05130. Alternatively: UDP-2-acetamido-4-dehydro-2,6-dideoxyglucose + NADH + H+ <=> UDP-2-acetamido-2,6-dideoxy-alpha-D-glucose + NAD+ (R12760, EC 1.1.1.426). Catalysed by UDP-N-acetyl-alpha-D-quinovosamine dehydrogenase: X970_05130.

## GDP-Man biosynthesis, Fru-6P => GDP-Man (module M01000, complete in this genome)
1) D-Fructose 6-phosphate <=> D-Mannose 6-phosphate. D-Mannose 6-phosphate <=> D-Fructose 6-phosphate (R00772, EC 5.3.1.8). Catalysed by mannose-1-phosphate guanylyltransferase / mannose-6-phosphate isomerase: X970_04985, X970_21375.
2) D-Mannose 6-phosphate <=> D-Mannose 1-phosphate (R01818, EC 5.4.2.8). Catalysed by phosphomannomutase / phosphoglucomutase: X970_04990, X970_25025.
3) D-Mannose 1-phosphate => GDP-mannose. GTP + D-Mannose 1-phosphate <=> Diphosphate + GDP-mannose (R00885, EC 2.7.7.13). Catalysed by mannose-1-phosphate guanylyltransferase / mannose-6-phosphate isomerase: X970_04985, X970_21375.

## GDP-6-deoxy-Tal biosynthesis, GDP-Man => GDP-6-deoxy-Tal (module M01019, complete in this genome)
1) GDP-mannose => GDP-4-dehydro-6-deoxy-D-mannose. GDP-mannose <=> GDP-4-dehydro-6-deoxy-D-mannose + H2O (R00888, EC 4.2.1.47). Catalysed by GDPmannose 4,6-dehydratase: X970_05110.
2) GDP-4-dehydro-6-deoxy-D-mannose => GDP-6-deoxy-D-talose. GDP-6-deoxy-D-talose + NAD+ <=> GDP-4-dehydro-6-deoxy-D-mannose + NADH + H+ (R03396, EC 1.1.1.135). Catalysed by GDP-6-deoxy-D-talose 4-dehydrogenase: X970_05115. Alternatively: GDP-6-deoxy-D-talose + NADP+ <=> GDP-4-dehydro-6-deoxy-D-mannose + NADPH + H+ (R03398, EC 1.1.1.135). Catalysed by GDP-6-deoxy-D-talose 4-dehydrogenase: X970_05115.

## ADP-LDmanHep biosynthesis, sedoheptulose-7P => ADP-LDmanHep (module M00064, partly present)
1) Sedoheptulose 7-phosphate <=> D-glycero-beta-D-manno-Heptose 7-phosphate (R05645, EC 5.3.1.28). Catalysed by D-sedoheptulose 7-phosphate isomerase: X970_21150.
2) D-glycero-beta-D-manno-Heptose 7-phosphate => D-glycero-beta-D-manno-Heptose 1,7-bisphosphate. ATP + D-glycero-beta-D-manno-Heptose 7-phosphate <=> ADP + D-glycero-beta-D-manno-Heptose 1,7-bisphosphate (R05646, EC 2.7.1.167). Catalysed by D-beta-D-heptose 7-phosphate kinase / D-beta-D-heptose 1-phosphate adenosyltransferase: X970_23215.
3) D-glycero-beta-D-manno-Heptose 1,7-bisphosphate => D-glycero-beta-D-manno-Heptose 1-phosphate. D-glycero-beta-D-manno-Heptose 1,7-bisphosphate + H2O <=> D-glycero-beta-D-manno-Heptose 1-phosphate + Orthophosphate (R05647, EC 3.1.3.82). Catalysed by D-glycero-D-manno-heptose 1,7-bisphosphate phosphatase: X970_25955.
4) D-glycero-beta-D-manno-Heptose 1-phosphate => ADP-D-glycero-beta-D-manno-heptose. ATP + D-glycero-beta-D-manno-Heptose 1-phosphate <=> Diphosphate + ADP-D-glycero-beta-D-manno-heptose (R05644, EC 2.7.7.70). Catalysed by D-beta-D-heptose 7-phosphate kinase / D-beta-D-heptose 1-phosphate adenosyltransferase: X970_23215.
5) ADP-D-glycero-beta-D-manno-heptose => ADP-L-glycero-beta-D-manno-heptose. Reaction R05176. No gene is listed for this step.

## GDP-DDmanHep biosynthesis, sedoheptulose-7P => GDP-DDmanHep (module M01028, partly present)
1) Sedoheptulose 7-phosphate <=> D-glycero-alpha-D-manno-Heptose 7-phosphate (R09769, EC 5.3.1.28). Catalysed by D-sedoheptulose 7-phosphate isomerase: X970_21150.
2) D-glycero-alpha-D-manno-Heptose 7-phosphate => D-glycero-alpha-D-manno-Heptose 1,7-bisphosphate. Reaction R09770. No gene is listed for this step.
3) D-glycero-alpha-D-manno-Heptose 1,7-bisphosphate => D-glycero-alpha-D-manno-Heptose 1-phosphate. D-glycero-alpha-D-manno-Heptose 1,7-bisphosphate + H2O <=> D-glycero-alpha-D-manno-Heptose 1-phosphate + Orthophosphate (R09771, EC 3.1.3.83). Catalysed by D-glycero-D-manno-heptose 1,7-bisphosphate phosphatase: X970_25955.
4) D-glycero-alpha-D-manno-Heptose 1-phosphate => GDP-D-glycero-alpha-D-manno-heptose. Reaction R09772. No gene is listed for this step.

## Further reactions
CDP-4-dehydro-6-deoxy-D-glucose => CDP-4-dehydro-3,6-dideoxy-D-glucose. CDP-4-dehydro-3,6-dideoxy-D-glucose + NAD+ + H2O <=> CDP-4-dehydro-6-deoxy-D-glucose + NADH + H+ (R03391, EC 1.17.1.1). Catalysed by CDP-4-dehydro-6-deoxyglucose reductase, E3: X970_24665.
CDP-4-dehydro-6-deoxy-D-glucose => CDP-4-dehydro-3,6-dideoxy-D-glucose. CDP-4-dehydro-3,6-dideoxy-D-glucose + NADP+ + H2O <=> CDP-4-dehydro-6-deoxy-D-glucose + NADPH + H+ (R03392, EC 1.17.1.1). Catalysed by CDP-4-dehydro-6-deoxyglucose reductase, E3: X970_24665.
UDP-glucose => UDP-glucuronate. UDP-glucose + H2O + 2 NAD+ <=> UDP-glucuronate + 2 NADH + 2 H+ (R00286, EC 1.1.1.22). Catalysed by UDPglucose 6-dehydrogenase: X970_13965.
UDP-N-acetyl-alpha-D-glucosamine <=> UDP-N-acetyl-D-mannosamine (R00420, EC 5.1.3.14). Catalysed by UDP-N-acetylglucosamine 2-epimerase (non-hydrolysing): X970_05160.
UDP-glucose <=> UDP-alpha-D-galactose (R00291, EC 5.1.3.2). Catalysed by UDP-glucose 4-epimerase: X970_00925, X970_05025, X970_05055, X970_12990.
GDP-mannose => GDP-D-mannuronate. GDP-mannose + H2O + 2 NAD+ <=> GDP-D-mannuronate + 2 NADH + 2 H+ (R00880, EC 1.1.1.132). Catalysed by GDP-mannose 6-dehydrogenase: X970_21320.
alpha-D-Glucose 6-phosphate <=> D-Fructose 6-phosphate (R13199, EC 5.3.1.9). Catalysed by glucose-6-phosphate isomerase: X970_22060.
N-Acetyl-D-glucosamine => N-Acetyl-alpha-D-glucosamine 1-phosphate. N-Acetyl-D-glucosamine + ATP <=> N-Acetyl-alpha-D-glucosamine 1-phosphate + ADP (R08968, EC 2.7.1.162, 2.7.1.-). Catalysed by N-acetylmuramate 1-kinase: X970_00390.

## Modules complete in this genome
CMP-KDO biosynthesis, ribulose-5P => CMP-KDO (M00063)
UDP-Glc biosynthesis, Glc => UDP-Glc (M00549)
dTDP-L-Rha biosynthesis, Glc-1P => dTDP-L-Rha (M00793)
UDP-GlcNAc biosynthesis, prokaryotes, Fru-6P => UDP-GlcNAc (M00909)
UDP-MurNAc biosynthesis, Fru-6P => UDP-MurNAc (M00995)
UDP-QuiNAc biosynthesis, UDP-GlcNAc => UDP-QuiNAc (M01009)
UDP-MurNAc biosynthesis, anhMurNAc => UDP-MurNAc (M00996)
GDP-Man biosynthesis, Fru-6P => GDP-Man (M01000)
GDP-6-deoxy-Tal biosynthesis, GDP-Man => GDP-6-deoxy-Tal (M01019)
